A KEGG organism pathway
Organism: Treponema pallidum subsp. pallidum Sea 81-4 (Prokaryotes > Bacteria > Spirochaetota > Treponema)
Genes are placed on KEGG's reference pathway by orthology. The organism may not use every step.
Only part of this genome's gene assignments is listed here.

[Reactions]
  Phosphatidate => CDP-diacylglycerol. CTP + Phosphatidate <=> Diphosphate + CDP-diacylglycerol (R01799, EC 2.7.7.41). Catalysed by phosphatidate cytidylyltransferase: TPSea814_000602.
  sn-Glycero-3-phosphocholine => sn-Glycerol 3-phosphate + Choline. sn-Glycero-3-phosphocholine + H2O <=> Choline + sn-Glycerol 3-phosphate (R01030, EC 3.1.4.46). Catalysed by glycerophosphoryl diester phosphodiesterase: glpQ (TPSea814_000257).
  sn-Glycerol 3-phosphate <=> Glycerone phosphate. sn-Glycerol 3-phosphate + NAD+ <=> Glycerone phosphate + NADH + H+ (R00842, EC 1.1.1.94). Catalysed by glycerol-3-phosphate dehydrogenase (NAD(P)+): gpsA (TPSea814_001009).
  1-Acyl-sn-glycerol 3-phosphate => Phosphatidate. Phosphatidate + CoA <=> 1-Acyl-sn-glycerol 3-phosphate + Acyl-CoA (R02241, EC 2.3.1.51). Catalysed by 1-acyl-sn-glycerol-3-phosphate acyltransferase: TPSea814_000361.
  sn-Glycerol 3-phosphate <=> Glycerone phosphate. sn-Glycerol 3-phosphate + NADP+ <=> Glycerone phosphate + NADPH + H+ (R00844, EC 1.1.1.94). Catalysed by glycerol-3-phosphate dehydrogenase (NAD(P)+): gpsA.
  sn-Glycero-3-phosphoethanolamine => Ethanolamine + sn-Glycerol 3-phosphate. sn-Glycero-3-phosphoethanolamine + H2O <=> Ethanolamine + sn-Glycerol 3-phosphate (R01470, EC 3.1.4.46). Catalysed by glycerophosphoryl diester phosphodiesterase: glpQ.
  CDP-diacylglycerol => Phosphatidylglycerophosphate. CDP-diacylglycerol + sn-Glycerol 3-phosphate <=> CMP + Phosphatidylglycerophosphate (R01801, EC 2.7.8.5). Catalysed by CDP-diacylglycerol---glycerol-3-phosphate 3-phosphatidyltransferase: TPSea814_000256, TPSea814_000730.

The pathway described above: Glycerophospholipid metabolism - Treponema pallidum subsp. pallidum Sea 81-4
KEGG pathway tpas00564
Class: Metabolism > Lipid metabolism
